One subsystem of ZS_bin_12_pep (JianfengLiu1/Biohydrogen_GEMs_iMeta), a genome-scale metabolic model of an organism or community that the file does not name: 13 reactions and 6 genes.
The model file names no subsystems; reactions are grouped by the subsystem or pathway that their identifiers have in BiGG, VMH, KEGG or MetaCyc, so a group may be only a fragment of its pathway.

1. D alanine D alanine dipeptidase, EC 3.4.13.22
   D-Alanyl-D-alanine + H2O -> 2 D-Alanine  (periplasm)
   Rhea 20661, 20662; KEGG R07651; MetaNetX MNXR95675

2. Murein D,D-endopeptidase (murein5px4p) (periplasm)
   H2O + Two disacharide linked murein units, pentapeptide crosslinked tetrapeptide (A2pm->D-ala) (middle of chain) -> Two linked disacharide pentapeptide and tetrapeptide murein units (uncrosslinked, middle of chain)  (periplasm)
   Genes: ZS_bin_12_GM001530
   MetaNetX MNXR101436

3. Murein D,D-endopeptidase (murein4px4px4p) (periplasm)
   H2O + Three disacharide linked murein units (tetrapeptide crosslinked tetrapeptide (A2pm->D-ala) & tetrapeptide corsslinked tetrapeptide (A2pm->D-ala)) (middle of chain) -> Three disacharide linked murein units (tetrapeptide crosslinked tetrapeptide (A2pm->D-ala), one uncrosslinked tetrapaptide) (middle of chain)  (periplasm)
   Genes: ZS_bin_12_GM001530
   MetaNetX MNXR143211

4. Murein lytic transglycosylase (murein4px4p4p) (periplasm)
   Three disacharide linked murein units (tetrapeptide crosslinked tetrapeptide (A2pm->D-ala), one uncrosslinked tetrapaptide) (middle of chain) -> N-Acetyl-D-glucosamine(anhydrous)N-Acetylmuramyl-tetrapeptide + Two disacharide linked murein units, tetrapeptide corsslinked tetrapeptide (A2pm->D-ala) (middle of chain)  (periplasm)
   Genes: ZS_bin_12_GM000829
   MetaNetX MNXR143248

5. N-Acetyl-D-glucosamine(anhydrous)N-Acetylmuramyl-tetrapeptide amidase (periplasm)
   N-Acetyl-D-glucosamine(anhydrous)N-Acetylmuramyl-tetrapeptide + H2O -> L-alanine-D-glutamate-meso-2,6-diaminoheptanedioate-D-alanine + N-Acetyl-D-glucosamine(anhydrous)N-Acetylmuramic acid  (periplasm)
   MetaNetX MNXR95546

6. Tetrapeptide L,D-carboxypeptidase (periplasm)
   L-alanine-D-glutamate-meso-2,6-diaminoheptanedioate-D-alanine + H2O -> L-alanine-D-glutamate-meso-2,6-diaminoheptanedioate + D-Alanine  (periplasm)
   MetaNetX MNXR95049

7. Murein D,D-endopeptidase (murein4px4p) (periplasm)
   H2O + Two disacharide linked murein units, tetrapeptide corsslinked tetrapeptide (A2pm->D-ala) (middle of chain) -> Two linked disacharide tetrapeptide murein units (uncrosslinked, middle of chain)  (periplasm)
   Genes: ZS_bin_12_GM001530
   MetaNetX MNXR143210

8. Murein lytic transglycosylase (murein4p4p) (periplasm)
   Two linked disacharide tetrapeptide murein units (uncrosslinked, middle of chain) -> 2 N-Acetyl-D-glucosamine(anhydrous)N-Acetylmuramyl-tetrapeptide  (periplasm)
   Genes: ZS_bin_12_GM000829
   MetaNetX MNXR143245

9. Murein L,D-endopeptidase (murein3px3p) (periplasm)
   H2O + Two disacharide linked murein units, tripeptide crosslinked tripeptide (A2pm->A2pm) (middle of chain) -> Two linked disacharide tripeptide murein units (uncrosslinked, middle of chain)  (periplasm)
   Genes: ZS_bin_12_GM000526 or ZS_bin_12_GM001770 or ZS_bin_12_GM001946 or ZS_bin_12_GM002320
   MetaNetX MNXR143242

10. Murein lytic transglycosylase (murein3p3p) (periplasm)
   Two linked disacharide tripeptide murein units (uncrosslinked, middle of chain) -> 2 N-Acetyl-D-glucosamine(anhydrous)N-Acetylmuramyl-tripeptide  (periplasm)
   Genes: ZS_bin_12_GM000829
   MetaNetX MNXR143247

11. N-Acetyl-D-glucosamine(anhydrous)N-Acetylmuramyl-tripeptide amidase (periplasm)
   N-Acetyl-D-glucosamine(anhydrous)N-Acetylmuramyl-tripeptide + H2O -> L-alanine-D-glutamate-meso-2,6-diaminoheptanedioate + N-Acetyl-D-glucosamine(anhydrous)N-Acetylmuramic acid  (periplasm)
   MetaNetX MNXR95543

12. Murein L,D-endopeptidase (murein5px3p) (periplasm)
   H2O + Two disacharide linked murein units, pentapeptide corsslinked tripeptide (A2pm->A2pm) (middle of chain) -> Two linked disacharide pentapeptide and tripeptide murein units (uncrosslinked, middle of chain)  (periplasm)
   Genes: ZS_bin_12_GM000526 or ZS_bin_12_GM001770 or ZS_bin_12_GM001946 or ZS_bin_12_GM002320
   MetaNetX MNXR143243

13. Murein lytic transglycosylase (murein4p3p) (periplasm)
   Two linked disacharide tetrapeptide and tripeptide murein units (uncrosslinked, middle of chain) -> N-Acetyl-D-glucosamine(anhydrous)N-Acetylmuramyl-tripeptide + N-Acetyl-D-glucosamine(anhydrous)N-Acetylmuramyl-tetrapeptide  (periplasm)
   Genes: ZS_bin_12_GM000829
   MetaNetX MNXR143246

Genes: ZS_bin_12_GM001530, ZS_bin_12_GM000526, ZS_bin_12_GM001770, ZS_bin_12_GM001946, ZS_bin_12_GM002320, ZS_bin_12_GM000829

Subsystem: Murein Recycling